Streptomyces_coelicolor_A3(2)_SEED_model (yw595/SEED): Glutamine, Glutamate, Aspartate and Asparagine Biosynthesis
Organism: Streptomyces coelicolor A3(2)
6 reactions and 13 genes.

1. L-Glutamine amidohydrolase, EC 3.5.1.38
   H2O + L-Glutamine => NH3 + L-Glutamate  (cytosol)
   Genes: peg.6984

2. L-Glutamate:ammonia ligase (ADP-forming), EC 6.3.1.2
   ATP + NH3 + L-Glutamate => ADP + Phosphate + L-Glutamine + H+  (cytosol)
   Genes: (peg.2163) or (peg.2175) or (peg.2206)

3. L-Glutamate:NADP+ oxidoreductase (transaminating), EC 1.4.1.13
   NADP + 2 L-Glutamate <=> NADPH + 2-Oxoglutarate + L-Glutamine + H+  (cytosol)
   Genes: (peg.1943) or (peg.1991)

4. L-Glutamate:NAD+ oxidoreductase (deaminating), EC 1.4.1.2
   H2O + NAD + L-Glutamate <=> NADH + NH3 + 2-Oxoglutarate + H+  (cytosol)
   Genes: peg.2961

5. L-Aspartate:2-oxoglutarate aminotransferase, EC 2.6.1.1
   2-Oxoglutarate + L-Aspartate <=> L-Glutamate + Oxaloacetate  (cytosol)
   Genes: (peg.1554) or (peg.3266) or (peg.4600) or (peg.5888)

6. L-Glutamate racemase, EC 5.1.1.3
   L-Glutamate <=> D-Glutamate  (cytosol)
   Genes: (peg.943) or (peg.985)

Genes: peg.6984, peg.2163, peg.2175, peg.2206, peg.943, peg.985, peg.2961, peg.1554, peg.3266, peg.4600, peg.5888, peg.1943, peg.1991